KBase model GCF_000014345.1: Reactions with no subsystem (part 2 of 2)
Organism: Rickettsia canadensis str. McKiel
190 reactions and 127 genes.

- NADH + H+ + 4-methyl-trans-hex-2-enoyl-ACP -> NAD + 4-methyl-hexanoyl-ACP in the cytosol. 4-methyl-trans-hex-2-enoyl-ACP:NAD+ oxidoreductase (A-specific) (EC 1.3.1.0), encoded by A1E_RS03245.
- Malonyl-acyl-carrierprotein- + 4-methyl-hexanoyl-ACP -> CO2 + ACP + 6-methyl-3-oxo-octanoyl-ACP in the cytosol. 4-methyl-hexanoyl-ACP:malonyl-[acyl-carrier-protein] C-acyltransferase (decarboxylating) (EC 2.3.1.0), encoded by A1E_RS04425 and A1E_RS04370.
- NADPH + H+ + 6-methyl-3-oxo-octanoyl-ACP <-> NADP + 6-methyl-3-hydroxy-octanoyl-ACP in the cytosol. 6-methyl-3-oxo-octanoyl-ACP:NADP+ oxidoreductase (EC 1.1.1.0), encoded by A1E_RS04360.
- 6-methyl-3-hydroxy-octanoyl-ACP -> H2O + 6-methyl-trans-oct-2-enoyl-ACP in the cytosol. 6-methyl-3-hydroxy-octanoyl-ACP hydro-lyase (EC 4.2.1.0), no gene assigned.
- NADH + H+ + 6-methyl-trans-oct-2-enoyl-ACP -> NAD + 6-methyl-octanoyl-ACP in the cytosol. 6-methyl-trans-oct-2-enoyl-ACP:NAD+ oxidoreductase (A-specific) (EC 1.3.1.0), encoded by A1E_RS03245.
- Malonyl-acyl-carrierprotein- + 6-methyl-octanoyl-ACP -> CO2 + ACP + 8-methyl-3-oxo-decanoyl-ACP in the cytosol. 6-methyl-octanoyl-ACP:malonyl-[acyl-carrier-protein] C-acyltransferase (decarboxylating) (EC 2.3.1.0), encoded by A1E_RS04425 and A1E_RS04370.
- NADPH + H+ + 8-methyl-3-oxo-decanoyl-ACP <-> NADP + 8-methyl-3-hydroxy-decanoyl-ACP in the cytosol. 8-methyl-3-oxo-decanoyl-ACP:NADP+ oxidoreductase (EC 1.1.1.0), encoded by A1E_RS04360.
- 8-methyl-3-hydroxy-decanoyl-ACP -> H2O + 8-methyl-trans-dec-2-enoyl-ACP in the cytosol. 8-methyl-3-hydroxy-decanoyl-ACP hydro-lyase (EC 4.2.1.0), no gene assigned.
- NADH + H+ + 8-methyl-trans-dec-2-enoyl-ACP -> NAD + 8-methyl-decanoyl-ACP in the cytosol. 8-methyl-trans-dec-2-enoyl-ACP:NAD+ oxidoreductase (A-specific) (EC 1.3.1.0), encoded by A1E_RS03245.
- Malonyl-acyl-carrierprotein- + 8-methyl-decanoyl-ACP -> CO2 + ACP + 10-methyl-3-oxo-dodecanoyl-ACP in the cytosol. 8-methyl-decanoyl-ACP:malonyl-[acyl-carrier-protein] C-acyltransferase (decarboxylating) (EC 2.3.1.0), encoded by A1E_RS04425 and A1E_RS04370.
- NADPH + H+ + 10-methyl-3-oxo-dodecanoyl-ACP <-> NADP + 10-methyl-3-hydroxy-dodecanoyl-ACP in the cytosol. 10-methyl-3-oxo-dodecanoyl-ACP:NADP+ oxidoreductase (EC 1.1.1.0), encoded by A1E_RS04360.
- 10-methyl-3-hydroxy-dodecanoyl-ACP -> H2O + 10-methyl-trans-dodec-2-enoyl-ACP in the cytosol. 10-methyl-3-hydroxy-dodecanoyl-ACP hydro-lyase (EC 4.2.1.0), no gene assigned.
- NADH + H+ + 10-methyl-trans-dodec-2-enoyl-ACP -> NAD + 10-methyl-dodecanoyl-ACP in the cytosol. 10-methyl-trans-dodec-2-enoyl-ACP:NAD+ oxidoreductase (A-specific) (EC 1.3.1.0), encoded by A1E_RS03245.
- Malonyl-acyl-carrierprotein- + 10-methyl-dodecanoyl-ACP -> CO2 + ACP + 12-methyl-3-oxo-tetra-decanoyl-ACP in the cytosol. 10-methyl-dodecanoyl-ACP:malonyl-[acyl-carrier-protein] C-acyltransferase (decarboxylating) (EC 2.3.1.0), encoded by A1E_RS04425 and A1E_RS04370.
- NADPH + H+ + 12-methyl-3-oxo-tetra-decanoyl-ACP <-> NADP + 12-methyl-3-hydroxy-tetra-decanoyl-ACP in the cytosol. 12-methyl-3-oxo-tetra-decanoyl-ACP:NADP+ oxidoreductase (EC 1.1.1.0), encoded by A1E_RS04360.
- 12-methyl-3-hydroxy-tetra-decanoyl-ACP -> H2O + 12-methyl-trans-tetra-dec-2-enoyl-ACP in the cytosol. 12-methyl-3-hydroxy-tetra-decanoyl-ACP hydro-lyase (EC 4.2.1.0), no gene assigned.
- NADH + H+ + 12-methyl-trans-tetra-dec-2-enoyl-ACP -> NAD + 12-methyl-tetra-decanoyl-ACP in the cytosol. 12-methyl-trans-tetra-dec-2-enoyl-ACP:NAD+ oxidoreductase (A-specific) (EC 1.3.1.0), encoded by A1E_RS03245.
- Malonyl-acyl-carrierprotein- + 12-methyl-tetra-decanoyl-ACP -> CO2 + ACP + 14-methyl-3-oxo-hexa-decanoyl-ACP in the cytosol. 12-methyl-tetra-decanoyl-ACP:malonyl-[acyl-carrier-protein] C-acyltransferase (decarboxylating) (EC 2.3.1.0), encoded by A1E_RS04425 and A1E_RS04370.
- NADPH + H+ + 14-methyl-3-oxo-hexa-decanoyl-ACP <-> NADP + 14-methyl-3-hydroxy-hexa-decanoyl-ACP in the cytosol. 14-methyl-3-oxo-hexa-decanoyl-ACP:NADP+ oxidoreductase (EC 1.1.1.0), encoded by A1E_RS04360.
- 14-methyl-3-hydroxy-hexa-decanoyl-ACP -> H2O + 14-methyl-trans-hexa-dec-2-enoyl-ACP in the cytosol. 14-methyl-3-hydroxy-hexa-decanoyl-ACP hydro-lyase (EC 4.2.1.0), no gene assigned.
- NADH + H+ + 14-methyl-trans-hexa-dec-2-enoyl-ACP -> NAD + 14-methyl-hexa-decanoyl-ACP in the cytosol. 14-methyl-trans-hexa-dec-2-enoyl-ACP:NAD+ oxidoreductase (A-specific) (EC 1.3.1.0), encoded by A1E_RS03245.
- -> DNA replication in the cytosol. DNA replication, encoded by A1E_RS01090 and A1E_RS04785 and A1E_RS02115 and A1E_RS03445 and A1E_RS04940 and A1E_RS01210 and A1E_RS00305 and A1E_RS02750 and A1E_RS04450 and A1E_RS04225 and A1E_RS01685 and A1E_RS02915 and A1E_RS00830 and A1E_RS00925 and A1E_RS04910 and A1E_RS01825.
- H2O + gly-asp-L <-> Glycine + L-Aspartate in the cytosol. aminopeptidase (EC 3.4.13.18), encoded by A1E_RS04715 or A1E_RS00685.
- H2O + Gly-Phe <-> Glycine + L-Phenylalanine in the cytosol. Gly-Phe aminopeptidase (EC 3.4.11.2), encoded by A1E_RS04715 or A1E_RS00685.
- H2O + L-alanylglycine <-> Glycine + L-Alanine in the cytosol. aminopeptidase (EC 3.4.13.18), encoded by A1E_RS04715 or A1E_RS00685.
- H2O + Gly-Tyr <-> Glycine + L-Tyrosine in the cytosol. Gly-Try aminopeptidase (EC 3.4.11.2), encoded by A1E_RS04715 or A1E_RS00685.
- H2O + Gly-Gln <-> Glycine + L-Glutamine in the cytosol. aminopeptidase (EC 3.4.13.18), encoded by A1E_RS04715 or A1E_RS00685.
- H2O + Gly-Cys <-> Glycine + L-Cysteine in the cytosol. Gly-Cys aminopeptidase (EC 3.4.11.2), encoded by A1E_RS04715 or A1E_RS00685.
- H2O + gly-glu-L <-> L-Glutamate + Glycine in the cytosol. methionyl aminopeptidase, encoded by A1E_RS04715 or A1E_RS00685.
- ATP + L-Glutamate + 10-Formyltetrahydrofolate -> ADP + Phosphate + H+ + 10-Formyl-THF-L-glutamate in the cytosol. 10-Formyltetrahydrofolate:L-glutamate ligase (ADP-forming) (EC 6.3.2.12, 6.3.2.17), encoded by A1E_RS02565.
- H2O + ala-L-glu-L <-> L-Glutamate + L-Alanine in the cytosol. methionyl aminopeptidase, encoded by A1E_RS04715 or A1E_RS00685.
- 2-Oxoglutarate + 4-Hydroxy-L-glutamate <-> L-Glutamate + 4-Hydroxy-2-oxoglutarate in the cytosol. 4-Hydroxy-L-glutamate:2-oxoglutarate aminotransferase (EC 2.6.1.23), encoded by A1E_RS00410.
- H2O + ala-L-Thr-L <-> L-Alanine + L-Threonine in the cytosol. methionyl aminopeptidase, encoded by A1E_RS04715 or A1E_RS00685.
- H2O + Ala-Gln <-> L-Alanine + L-Glutamine in the cytosol. aminopeptidase (EC 3.4.13.18), encoded by A1E_RS04715 or A1E_RS00685.
- H2O + ala-L-asp-L <-> L-Alanine + L-Aspartate in the cytosol. aminopeptidase (EC 3.4.13.18), encoded by A1E_RS04715 or A1E_RS00685.
- H2O + Ala-His <-> L-Alanine + L-Histidine in the cytosol. aminopeptidase (EC 3.4.13.18), encoded by A1E_RS04715 or A1E_RS00685.
- H2O + H+ + met-L-ala-L <-> L-Alanine + L-Methionine in the cytosol. methionyl aminopeptidase, encoded by A1E_RS04715 or A1E_RS00685.
- H2O + Gly-Met <-> Glycine + L-Methionine in the cytosol. aminopeptidase (EC 3.4.13.18), encoded by A1E_RS04715 or A1E_RS00685.
- H2O + Gly-Leu <-> Glycine + L-Leucine in the cytosol. Gly-Leu aminopeptidase (EC 3.4.11.2), encoded by A1E_RS04715 or A1E_RS00685.
- H2O + gly-asn-L <-> Glycine + L-Asparagine in the cytosol. methionyl aminopeptidase, encoded by A1E_RS04715 or A1E_RS00685.
- FAD + L-Aspartate -> FADH2 + Iminoaspartate in the cytosol. Aspartate oxidase, no gene assigned.
- L-Glutamine + Chorismate -> Pyruvate + L-Glutamate + H+ + ABEE in the cytosol. para-aminobenzoate synthetase component II, no gene assigned.
- Pyruvate + 2-Hydroxyethyl-ThPP -> TPP + ALCTT in the cytosol. 2-Acetolactate pyruvate-lyase (carboxylating) (EC 2.2.1.6), no gene assigned.
- NAD + TTP <-> NADP + H+ + dTDP in the cytosol. NAD kinase (dTTP) (EC 2.7.1.23), encoded by A1E_RS02800.
- 24 UDP-N-acetylglucosamine + Palmitoyllipoteichoic acid (n=24), linked, unsubstituted <-> 24 UDP + Palmitoyllipoteichoic acid (n=24), linked, N-acetyl-D-glucosamine in the cytosol. palmitoyl-lipoteichoic acid synthesis (n=24), linked, N-acetylglucosamine substituted (EC 2.7.8.-), encoded by A1E_RS04725.
- H2O + gly-pro-L -> Glycine + L-Proline in the cytosol. methionyl aminopeptidase, encoded by A1E_RS04715 or A1E_RS00685.
- 24 UDP-N-acetylglucosamine + Anteisopentadecanoyllipoteichoic acid (n=24), linked, unsubstituted <-> 24 UDP + Anteisopentadecanoyllipoteichoic acid (n=24), linked, N-acetyl-D-glucosamine in the cytosol. anteisopentadecanoyl-lipoteichoic acid synthesis (n=24), linked, N-acetylglucosamine substituted (EC 2.7.8.-), encoded by A1E_RS04725.
- NADH + H+ + 14-methyl-trans-pentadec-2-enoyl-ACP -> NAD + 14-methyl-pentadecanoyl-ACP in the cytosol. 14-methyl-trans-pentadec-2-enoyl-ACP:NAD+ oxidoreductase (A-specific) (EC 1.3.1.0), encoded by A1E_RS03245.
- Acetyl-CoA + Carboxybiotin-carboxyl-carrier protein -> Malonyl-CoA + Holo-[carboxylase] in the cytosol. Acetyl-CoA:carbon-dioxide ligase (ADP-forming) (EC 6.4.1.2), encoded by A1E_RS01560.
- NADH + H+ + 10-methyl-trans-undec-2-enoyl-ACP -> NAD + 10-methyl-undecanoyl-ACP in the cytosol. 10-methyl-trans-undec-2-enoyl-ACP:NAD+ oxidoreductase (A-specific) (EC 1.3.1.0), encoded by A1E_RS03245.
- Malonyl-acyl-carrierprotein- + 10-methyl-undecanoyl-ACP -> CO2 + ACP + 12-methyl-3-oxo-tridecanoyl-ACP in the cytosol. 10-methyl-undecanoyl-ACP:malonyl-[acyl-carrier-protein] C-acyltransferase (decarboxylating) (EC 2.3.1.0), encoded by A1E_RS04425 and A1E_RS04370.
- NADPH + H+ + 12-methyl-3-oxo-tridecanoyl-ACP <-> NADP + 12-methyl-3-hydroxy-tridecanoyl-ACP in the cytosol. 12-methyl-3-oxo-tridecanoyl-ACP:NADP+ oxidoreductase (EC 1.1.1.0), encoded by A1E_RS04360.
- NADH + H+ + 6-methyl-trans-hept-2-enoyl-ACP -> NAD + 6-methyl-heptanoyl-ACP in the cytosol. 6-methyl-trans-hept-2-enoyl-ACP:NAD+ oxidoreductase (A-specific) (EC 1.3.1.0), encoded by A1E_RS03245.
- Malonyl-acyl-carrierprotein- + 6-methyl-heptanoyl-ACP -> CO2 + ACP + 8-methyl-3-oxo-nonanoyl-ACP in the cytosol. 6-methyl-heptanoyl-ACP:malonyl-[acyl-carrier-protein] C-acyltransferase (decarboxylating) (EC 2.3.1.0), encoded by A1E_RS04425 and A1E_RS04370.
- NADPH + H+ + 8-methyl-3-oxo-nonanoyl-ACP <-> NADP + 8-methyl-3-hydroxy-nonanoyl-ACP in the cytosol. 8-methyl-3-oxo-nonanoyl-ACP:NADP+ oxidoreductase (EC 1.1.1.0), encoded by A1E_RS04360.
- H+ + dATP + GMP <-> GDP + dADP in the cytosol. guanylate kinase (GMP:dATP), encoded by A1E_RS04390.
- -> RNA transcription in the cytosol. RNA transcription, encoded by A1E_RS00545 and A1E_RS00670 and A1E_RS02050 and A1E_RS00515 and A1E_RS01610 and A1E_RS00675 and A1E_RS00065 and A1E_RS03795 and A1E_RS04905.
- O2 + 4 H+ + 4 Cytochrome c2+ <-> 2 H2O + 4 Cytochrome c3+ in the cytosol. Ferrocytochrome-c:oxygen oxidoreductase (EC 1.7.2.1, 1.9.3.1), encoded by A1E_RS03000 or A1E_RS03010 or A1E_RS00820.
- H2O + Ala-Leu -> L-Alanine + L-Leucine in the cytosol. aminopeptidase (EC 3.4.13.18), encoded by A1E_RS04715 or A1E_RS00685.
- O2 + 2-Octaprenyl-6-methoxyphenol -> H2O + 2-Octaprenyl-6-methoxy-1,4-benzoquinone in the cytosol. 2-octaprenyl-6-methoxyphenol hydroxylase, encoded by A1E_RS01980.
- -> Protein biosynthesis in the cytosol. Protein biosynthesis, encoded by A1E_RS01240 and A1E_RS03855 and A1E_RS03870 and A1E_RS03875 and A1E_RS03785 and A1E_RS03355 and A1E_RS02640 and A1E_RS03885 and A1E_RS00190 and A1E_RS04475 and A1E_RS04100 and A1E_RS03820 and A1E_RS00185 and A1E_RS01575 and A1E_RS03800 and A1E_RS01620 and A1E_RS03900 and A1E_RS01540 and A1E_RS00175 and A1E_RS02330 and A1E_RS05015 and A1E_RS00620 and A1E_RS03895 and A1E_RS04860 and A1E_RS01170 and A1E_RS03805 and A1E_RS00665 and A1E_RS02925 and A1E_RS00625 and A1E_RS03835 and A1E_RS03850 and A1E_RS04855 and A1E_RS00660 and A1E_RS01625 and A1E_RS00735 and A1E_RS00655 and A1E_RS01585 and A1E_RS04895 and A1E_RS03905 and A1E_RS00385 and A1E_RS03860 and A1E_RS00450 and A1E_RS03915 and A1E_RS04430 and A1E_RS04310 and A1E_RS03920 and A1E_RS02030 and A1E_RS00390 and A1E_RS03845 and A1E_RS00295 and A1E_RS02255 and A1E_RS05010 and A1E_RS00725 and A1E_RS00180 and A1E_RS00520 and A1E_RS01100 and A1E_RS03790 and A1E_RS04315 and A1E_RS03890 and A1E_RS00700 and A1E_RS03830 and A1E_RS03910 and A1E_RS00455 and A1E_RS02905 and A1E_RS03880 and A1E_RS03570 and A1E_RS01245 and A1E_RS03825 and A1E_RS04075 and A1E_RS01615 and A1E_RS00730 and A1E_RS03840 and A1E_RS02920 and A1E_RS03865.
- hexadecanoyl-acp + Malonyl-acyl-carrierprotein- -> CO2 + ACP + 3-Oxooctodecanoyl-ACP in the cytosol. 3-Oxooctodecanoyl-ACP:malonyl-[acyl-carrier-protein] C-acyltransferase (decarboxylating) (EC 2.3.1.0), encoded by A1E_RS04425 and A1E_RS04370.
- NADPH + H+ + 3-Oxooctodecanoyl-ACP <-> NADP + 3-Hydroxyoctodecanoyl-ACP in the cytosol. 3-Hydroxyoctodecanoyl-ACP:NADP+ oxidoreductase (EC 1.1.1.0), encoded by A1E_RS04360.
- 24 UDP-N-acetylglucosamine + Isopentadecanoyllipoteichoic acid (n=24), linked, unsubstituted <-> 24 UDP + Isopentadecanoyllipoteichoic acid (n=24), linked, N-acetyl-D-glucosamine in the cytosol. isopentadecanoyl-lipoteichoic acid synthesis (n=24), linked, N-acetylglucosamine substituted (EC 2.7.8.-), encoded by A1E_RS04725.
- H2O + 5-Hydroxyisourate -> CO2 + H+ + (R)-Allantoin in the cytosol. rxn04132, no gene assigned.
- 24 UDP-N-acetylglucosamine + Isoheptadecanoyllipoteichoic acid (n=24), linked, unsubstituted <-> 24 UDP + Isoheptadecanoyllipoteichoic acid (n=24), linked, N-acetyl-D-glucosamine in the cytosol. isoheptadecanoyl-lipoteichoic acid synthesis (n=24), linked, N-acetylglucosamine substituted (EC 2.7.8.-), encoded by A1E_RS04725.
- NADH + H+ + 4-methyl-trans-pent-2-enoyl-ACP -> NAD + 4-methyl-pentanoyl-ACP in the cytosol. 4-methyl-trans-pent-2-enoyl-ACP:NAD+ oxidoreductase (A-specific) (EC 1.3.1.0), encoded by A1E_RS03245.
- Malonyl-acyl-carrierprotein- + 4-methyl-pentanoyl-ACP -> CO2 + ACP + 6-methyl-3-oxo-heptanoyl-ACP in the cytosol. 4-methyl-pentanoyl-ACP:malonyl-[acyl-carrier-protein] C-acyltransferase (decarboxylating) (EC 2.3.1.0), encoded by A1E_RS04425 and A1E_RS04370.
- NADPH + H+ + 6-methyl-3-oxo-heptanoyl-ACP <-> NADP + 6-methyl-3-hydroxy-heptanoyl-ACP in the cytosol. 6-methyl-3-oxo-heptanoyl-ACP:NADP+ oxidoreductase (EC 1.1.1.0), encoded by A1E_RS04360.
- NADH + H+ + 12-methyl-trans-tridec-2-enoyl-ACP -> NAD + 12-methyl-tridecanoyl-ACP in the cytosol. 12-methyl-trans-tridec-2-enoyl-ACP:NAD+ oxidoreductase (A-specific) (EC 1.3.1.0), encoded by A1E_RS03245.
- Malonyl-acyl-carrierprotein- + 12-methyl-tridecanoyl-ACP -> CO2 + ACP + 14-methyl-3-oxo-pentadecanoyl-ACP in the cytosol. 12-methyl-tridecanoyl-ACP:malonyl-[acyl-carrier-protein] C-acyltransferase (decarboxylating) (EC 2.3.1.0), encoded by A1E_RS04425 and A1E_RS04370.
- NADPH + H+ + 14-methyl-3-oxo-pentadecanoyl-ACP <-> NADP + 14-methyl-3-hydroxy-pentadecanoyl-ACP in the cytosol. 14-methyl-3-oxo-pentadecanoyl-ACP:NADP+ oxidoreductase (EC 1.1.1.0), encoded by A1E_RS04360.
- 4a-Hydroxytetrahydrobiopterin <-> H2O + Dihydrobiopterin in the cytosol. 4a-hydroxytetrahydrobiopterin hydro-lyase (EC 4.2.1.96), encoded by A1E_RS01260.
- 24 UDP-N-acetylglucosamine + Stearoyllipoteichoic acid (n=24), linked, unsubstituted <-> 24 UDP + Stearoyllipoteichoic acid (n=24), linked, N-acetyl-D-glucosamine in the cytosol. stearoyl-lipoteichoic acid synthesis (n=24), linked, N-acetylglucosamine substituted (EC 2.7.8.-), encoded by A1E_RS04725.
- NAD + Dihydrolipoamide <-> NADH + H+ + Lipoamide in the cytosol. Dihydrolipoamide:NAD+ oxidoreductase (EC 1.8.1.4), encoded by A1E_RS04590 or A1E_RS02305.
- 24 UDP-N-acetylglucosamine + Isohexadecanoyllipoteichoic acid (n=24), linked, unsubstituted <-> 24 UDP + Isohexadecanoyllipoteichoic acid (n=24), linked, N-acetyl-D-glucosamine in the cytosol. isohexadecanoyl-lipoteichoic acid synthesis (n=24), linked, N-acetylglucosamine substituted (EC 2.7.8.-), encoded by A1E_RS04725.
- NADH + H+ + 8-methyl-trans-non-2-enoyl-ACP -> NAD + 8-methyl-nonanoyl-ACP in the cytosol. 8-methyl-trans-non-2-enoyl-ACP:NAD+ oxidoreductase (A-specific) (EC 1.3.1.0), encoded by A1E_RS03245.
- Malonyl-acyl-carrierprotein- + 8-methyl-nonanoyl-ACP -> CO2 + ACP + 10-methyl-3-oxo-undecanoyl-ACP in the cytosol. 8-methyl-nonanoyl-ACP:malonyl-[acyl-carrier-protein] C-acyltransferase (decarboxylating) (EC 2.3.1.0), encoded by A1E_RS04425 and A1E_RS04370.
- NADPH + H+ + 10-methyl-3-oxo-undecanoyl-ACP <-> NADP + 10-methyl-3-hydroxy-undecanoyl-ACP in the cytosol. 10-methyl-3-oxo-undecanoyl-ACP:NADP+ oxidoreductase (EC 1.1.1.0), encoded by A1E_RS04360.
- H2O + 5-Hydroxyisourate -> CO2 + H+ + Allantoin in the cytosol. rxn04133, no gene assigned.
- H2O2 + trdrd <-> 2 H2O + trdox in the cytosol. hydrogen peroxide reductase (thioredoxin) (EC 1.11.1.-), encoded by A1E_RS00010.
- 24 UDP-N-acetylglucosamine + Myristoyllipoteichoic acid (n=24), linked, unsubstituted <-> 24 UDP + Myristoyllipoteichoic acid (n=24), linked, N-acetyl-D-glucosamine in the cytosol. myristoyl-lipoteichoic acid synthesis (n=24), linked, N-acetylglucosamine substituted (EC 2.7.8.-), encoded by A1E_RS04725.
- NADH + H+ + trans-Octodec-2-enoyl-ACP -> NAD + Octodecanoyl-ACP in the cytosol. trans-Octodec-2-enoyl-ACP:NAD+ oxidoreductase (A-specific) (EC 1.3.1.0), encoded by A1E_RS03245.
- 24 UDP-N-acetylglucosamine + Isotetradecanoyllipoteichoic acid (n=24), linked, unsubstituted <-> 24 UDP + Isotetradecanoyllipoteichoic acid (n=24), linked, N-acetyl-D-glucosamine in the cytosol. isotetradecanoyl-lipoteichoic acid synthesis (n=24), linked, N-acetylglucosamine substituted (EC 2.7.8.-), encoded by A1E_RS04725.
- Palmitoyl-CoA + 1-hexadecanoyl-sn-glycerol 3-phosphate -> CoA + 1,2-dihexadecanoyl-sn-glycerol 3-phosphate in the cytosol. palmitoyl-1-acylglycerol-3-phosphate O-acyltransferase (EC 2.3.1.51), encoded by A1E_RS02250.
- D-glucose-6-phosphate -> D-fructose-6-phosphate in the cytosol. D-glucose-6-phosphate aldose-ketose-isomerase (EC 5.3.1.9), no gene assigned.
- 2 S-Adenosyl-homocysteine + 2 H+ + Theophylline -> 2 S-Adenosyl-L-methionine + XAN in the cytosol. rxn12060, no gene assigned.
- 2 H2O + 2 Tiglyl-CoA -> O2 + 2 2-Methylbutyryl-CoA in the cytosol. (S)-2-methylbutanoyl-CoA:oxygen 2,3-oxidoreductase (EC 1.3.99.2), no gene assigned.
- NADH + H+ + beta-Alanine -> H2O + NAD + 3-aminopropanaldehyde in the cytosol. 3-aminopropanaldehyde dehydrogenase, no gene assigned.
- NH3 + H2O2 + H+ + 3-aminopropanaldehyde -> H2O + O2 + 1,3-Propanediamine in the cytosol. 1,3-diaminopropane oxidase, no gene assigned.
- NAD + 4-Hydroxy-benzylalcohol -> NADH + H+ + p-Hydroxybenzaldehyde in the cytosol. 4-hydroxy-benzyl-alcohol dehydrogenase, no gene assigned.
- 2 H2O + NADP + H+ + 2 Citrulline + 2 NO -> NADPH + 3 O2 + 2 L-Arginine in the cytosol. L-Arginine,NADPH:oxygen oxidoreductase (nitric-oxide-forming) (EC 1.14.13.39), no gene assigned.
- ATP + 2-Inosose -> ADP + 2 H+ + Glycerone-phosphate + 3-Oxopropanoate in the cytosol. inositol catabolic reactions (lumped), no gene assigned.
- 2 Phosphatidylglycerol dioctadecanoyl -> Glycerol + Stearoylcardiolipin (B. subtilis) in the cytosol. stearoyl-cardiolipin synthase, no gene assigned.
- FAD + H+ + Glycolate -> Glyoxalate + FADH2 in the cytosol. Glycolate:(FAD) 2-oxidoreductase (EC 1.1.99.14), no gene assigned.
- 2-Oxobutyrate + 2-Hydroxyethyl-ThPP -> TPP + 2-Aceto-2-hydroxybutanoate in the cytosol. (S)-2-Aceto-2-hydroxybutanoate pyruvate-lyase (carboxylating) (EC 2.2.1.6), no gene assigned.
- ribose-5-phosphate -> Formate + H+ + 3-4-dihydroxy-2-butanone4-phosphate in the cytosol. 3,4 Dihydroxy-2-butanone-4-phosphate synthase, no gene assigned.
- NH3 + UMP -> H2O + CMP + H+ in the cytosol. dCMP deaminase (CMP) (EC 3.5.4.12), no gene assigned.
- NADPH + H+ + Glyceraldehyde3-phosphate -> NADP + Glycerol-3-phosphate in the cytosol. sn-glycerol-3-phosphate:NADP+ 1-oxidoreductase (EC 1.1.1.177), no gene assigned.
- 2 H2O + ATP + 10-Formyltetrahydrofolate -> O2 + ADP + Phosphate + H+ + 5-Methyltetrahydrofolate in the cytosol. 5-formyltetrahydrofolate cyclo-ligase, no gene assigned.
- Allantoate -> H2O + Allantoin in the cytosol. Allantoin amidohydrolase (EC 3.5.2.5), no gene assigned.
- 2-Oxoglutarate + H+ + Isochorismate -> CO2 + Pyruvate + SHCHC in the cytosol. menaquinone biosynthesis protein-related (EC 2.5.1.64, 4.1.1.71, 4.1.3.-), no gene assigned.
- Isopentenyldiphosphate + all-trans-Heptaprenyl diphosphate -> PPi + H+ + Farnesylfarnesylgeraniol in the cytosol. rxn12008 (EC 2.5.1.-), no gene assigned.